Glycine, serine and threonine metabolism in Shewanella sp. (strain W3-18-1)
Subsystem of Path2Models BMID000000140728, a genome-scale metabolic model of Shewanella sp. (strain W3-18-1). It holds 34 reactions and 56 genes.
The model assigns no subsystems; reactions are grouped by the KEGG pathway of their KEGG reaction, so a group may be only a fragment of its pathway. Arrows are two-way because the pipeline did not curate directions.

1. ATP:L-aspartate 4-phosphotransferase, EC 2.7.2.4
   ATP + L-aspartate(1-) <=> 4-phosphonato-L-aspartic acid(2-) + ADP  (intracellular)
   Genes: Sputw3181_1268 or Sputw3181_1277 or Sputw3181_3491 or Sputw3181_3553 or MetaCyc_GCOY_1299_MONOMER or MetaCyc_GCOY_1316_MONOMER or MetaCyc_GCOY_3596_MONOMER or MetaCyc_GCOY_3658_MONOMER

2. L-Aspartate-4-semialdehyde:NADP+ oxidoreductase (phosphorylating), EC 1.2.1.11
   H(+) + 4-phosphonato-L-aspartic acid(2-) + NADPH <=> L-aspartate 4-semialdehyde + NADP(+) + phosphate  (intracellular)
   Genes: Sputw3181_1565 or MetaCyc_GCOY_1622_MONOMER

3. L-Homoserine:NAD+ oxidoreductase, EC 1.1.1.3
   H(+) + NADH(2-) + L-aspartate 4-semialdehyde <=> L-homoserine zwitterion + NAD(+)  (intracellular)
   Genes: Sputw3181_1277 or Sputw3181_3553

4. ATP:L-homoserine O-phosphotransferase, EC 2.7.1.39
   H(+) + O-phosphonato-L-homoserine(2-) + ADP <=> ATP + L-homoserine zwitterion  (intracellular)
   Genes: Sputw3181_1278 or MetaCyc_GCOY_1317_MONOMER

5. L-homoserine:NADP+ oxidoreductase, EC 1.1.1.3
   H(+) + L-aspartate 4-semialdehyde + NADPH <=> L-homoserine zwitterion + NADP(+)  (intracellular)
   Genes: Sputw3181_1277 or Sputw3181_3553 or MetaCyc_GCOY_3658_MONOMER

6. D-Glycerate:NADP+ 2-oxidoreductase, EC 1.1.1.79, 1.1.1.81, 1.1.1.92
   H(+) + 3-hydroxypyruvate + NADPH <=> D-glycerate + NADP(+)  (intracellular)
   Genes: Sputw3181_3170

7. ATP:(R)-glycerate 3-phosphotransferase, EC 2.7.1.31
   H(+) + 3-phospho-D-glycerate + ADP <=> D-glycerate + ATP  (intracellular)
   Genes: Sputw3181_2631 or MetaCyc_GCOY_2729_MONOMER

8. D-Glycerate:NAD+ 2-oxidoreductase, EC 1.1.1.26, 1.1.1.29, 1.1.1.79, 1.1.1.81
   H(+) + NADH(2-) + 3-hydroxypyruvate <=> D-glycerate + NAD(+)  (intracellular)
   Genes: Sputw3181_3170

9. 3-Phospho-D-glycerate:NAD+ 2-oxidoreductase, EC 1.1.1.95
   H(+) + NADH(2-) + 3-phospho-hydroxypyruvate <=> 3-phospho-D-glycerate + NAD(+)  (intracellular)
   Genes: Sputw3181_0804 or MetaCyc_GCOY_824_MONOMER

10. 2-Phospho-D-glycerate 2,3-phosphomutase, EC 5.4.2.1, 5.4.2.4
   3-phospho-D-glycerate <=> 2-phospho-D-glycerate  (intracellular)
   Genes: Sputw3181_0983 or Sputw3181_4038 or MetaCyc_GCOY_1003_MONOMER or MetaCyc_GCOY_4156_MONOMER

11. L-threonine:NAD+ oxidoreductase, EC 1.1.1.103
   2 H(+) + NADH(2-) + L-2-amino-3-oxobutanoate <=> L-threonine zwitterion + NAD(+)  (intracellular)
   Genes: Sputw3181_0049 or MetaCyc_GCOY_52_MONOMER

12. dihydrolipoylprotein:NAD+ oxidoreductase, EC 1.8.1.4
   H(+) + NADH(2-) + lipoylprotein <=> dihydrolipoylprotein + NAD(+)  (intracellular)
   Genes: Sputw3181_0528

13. S-aminomethyldihydrolipoylprotein:(6S)-tetrahydrofolate aminomethyltransferase (ammonia-forming), EC 2.1.2.10
   NH4(+) + dihydrolipoylprotein + (6R)-5,10-methylenetetrahydrofolate <=> (6S)-5,6,7,8-tetrahydrofolate + S(8)-aminomethyldihydrolipoylprotein  (intracellular)
   Genes: Sputw3181_0730 or Sputw3181_1232

14. glycine:lipoylprotein oxidoreductase (decarboxylating and acceptor-aminomethylating), EC 1.4.4.2
   CO(2) + S(8)-aminomethyldihydrolipoylprotein <=> glycine + lipoylprotein  (intracellular)
   Genes: Sputw3181_0732

15. L-Serine:glyoxylate aminotransferase, EC 2.6.1.45
   L-serine + glyoxylate <=> glycine + 3-hydroxypyruvate  (intracellular)
   Genes: Sputw3181_3750 or Sputw3181_1232

16. L-Allothreonine acetaldehyde-lyase, EC 4.1.2.48, 4.1.2.49, 4.1.2.5
   glycine + acetaldehyde <=> L-allothreonine zwitterion  (intracellular)
   Genes: Sputw3181_1338

17. 5,10-Methylenetetrahydrofolate:glycine hydroxymethyltransferase, EC 2.1.2.1
   (6R)-5,10-methylenetetrahydrofolate + H2O + glycine <=> L-serine + (6S)-5,6,7,8-tetrahydrofolate  (intracellular)
   Genes: Sputw3181_1232 or Sputw3181_0730 or MetaCyc_GCOY_1263_MONOMER

18. L-Serine:pyruvate aminotransferase, EC 2.6.1.51
   pyruvate + L-serine <=> L-alanine zwitterion + 3-hydroxypyruvate  (intracellular)
   Genes: Sputw3181_3750 or MetaCyc_GCOY_3865_MONOMER

19. O-phospho-L-serine phosphohydrolase, EC 3.1.3.2, 3.1.3.26, 3.1.3.3, 3.1.3.8
   H2O + O-phospho-L-serine <=> L-serine + phosphate  (intracellular)
   Genes: Sputw3181_1194 or MetaCyc_GCOY_1225_MONOMER

20. L-serine ammonia-lyase, EC 4.2.1.13, 4.3.1.15, 4.3.1.17, 4.3.1.19
   NH4(+) + pyruvate <=> L-serine  (intracellular)
   Genes: Sputw3181_1837 or Sputw3181_3751 or MetaCyc_GCOY_1900_MONOMER

21. CDP-diacylglycerol:L-serine 3-phosphatidyltransferase, EC 2.7.8.8
   H(+) + CMP + 3-sn-phosphatidyl-L-serine <=> a CDP-diacylglycerol + L-serine  (intracellular)
   Genes: Sputw3181_1982 or Sputw3181_3139 or MetaCyc_GCOY_2045_MONOMER or MetaCyc_GCOY_3240_MONOMER

22. L-serine hydro-lyase [adding 1-C-(indol-3-yl)glycerol 3-phosphate; L-tryptophan and glyceraldehyde-3-phosphate-forming], EC 4.2.1.20
   H2O + D-glyceraldehyde 3-phosphate + L-tryptophan zwitterion <=> L-serine + (1S,2R)-1-C-(indol-3-yl)glycerol 3-phosphate(2-)  (intracellular)
   Genes: Sputw3181_1600 or Sputw3181_1601 or MetaCyc_GCOY_1657_MONOMER or MetaCyc_GCOY_1658_MONOMER

23. L-serine hydro-lyase (adding homocysteine; L-cystathionine-forming), EC 4.2.1.22
   H2O + L-cystathionine dizwitterion <=> homocysteine zwitterion + L-serine  (intracellular)
   Genes: MetaCyc_GCOY_1696_MONOMER

24. Trimethylaminoacetate:L-homosysteine S-methyltransferase, EC 2.1.1.5
   homocysteine zwitterion + betaine <=> N,N-dimethylglycine zwitterion + L-methionine zwitterion  (intracellular)
   Genes: Sputw3181_0771 or Sputw3181_0982 or Sputw3181_1250

25. L-threonine acetaldehyde-lyase (glycine-forming), EC 4.1.2.48, 4.1.2.5
   glycine + acetaldehyde <=> L-threonine zwitterion  (intracellular)
   Genes: Sputw3181_1338 or MetaCyc_GCOY_1381_MONOMER

26. L-threonine ammonia-lyase (2-oxobutanoate-forming), EC 4.3.1.19
   NH4(+) + 2-oxobutanoate <=> L-threonine zwitterion  (intracellular)
   Genes: Sputw3181_3751 or MetaCyc_GCOY_3866_MONOMER

27. O-phospho-L-homoserine phosphate-lyase (adding water;L-threonine-forming), EC 4.2.3.1, 4.2.99.2
   O-phosphonato-L-homoserine(2-) + H2O <=> L-threonine zwitterion + phosphate  (intracellular)
   Genes: Sputw3181_1279 or MetaCyc_GCOY_1318_MONOMER

28. Acetyl-CoA:glycine C-acetyltransferase, EC 2.3.1.29, 2.3.1.37
   H(+) + CoA + L-2-amino-3-oxobutanoate <=> acetyl-CoA(4-) + glycine  (intracellular)
   Genes: Sputw3181_0050 or MetaCyc_GCOY_53_MONOMER

29. Glycine:2-oxoglutarate aminotransferase, EC 2.6.1.4, 2.6.1.44
   2-oxoglutarate + glycine <=> glyoxylate + L-glutamate  (intracellular)
   Genes: Sputw3181_3750

30. 3-Phosphoserine:2-oxoglutarate aminotransferase, EC 2.6.1.52
   2-oxoglutarate + O-phospho-L-serine <=> 3-phospho-hydroxypyruvate + L-glutamate  (intracellular)
   Genes: Sputw3181_1943 or MetaCyc_GCOY_2006_MONOMER

31. Glycine:ferricytochrome-c oxidoreductase (deaminating), EC 1.4.2.1
   H2O + 2 ferricytochrome c + glycine <=> 2 H(+) + NH4(+) + 2 ferrocytochrome c + glyoxylate  (intracellular)
   Genes: Sputw3181_3750

32. glycine:oxygen oxidoreductase (deaminating), EC 1.4.3.19, 1.4.3.3
   H2O + glycine + dioxygen <=> NH4(+) + hydrogen peroxide + glyoxylate  (intracellular)
   Genes: Sputw3181_3750

33. aminoacetone:oxygen oxidoreductase(deaminating), EC 1.4.3.21, 1.4.3.4
   NH4(+) + hydrogen peroxide + methylglyoxal <=> ammonioacetone + H2O + dioxygen  (intracellular)

34. L-cystathionine cysteine-lyase (deaminating; 2-oxobutanoate-forming), EC 4.4.1.1
   H2O + L-cystathionine dizwitterion <=> NH4(+) + 2-oxobutanoate + L-cysteine zwitterion  (intracellular)
   Genes: MetaCyc_GCOY_1696_MONOMER